Organism: Bos taurus
Category: Metabolite Pathway / Metabolic
Propagated by homology from SMP0024442

Summary
A triglyceride (TG, triacylglycerol, TAG, or triacylglyceride) is an ester derived from glycerol and three fatty acids. Triglycerides are the main constituents of body fat in humans and other animals, as well as vegetable fat. They are also present in the blood to enable the bidirectional transference of adipose fat and blood glucose from the liver, and are a major component of human skin oils. (Wikipedia) De novo biosynthesis of triglycerides is also known as the phosphatidic acid pathway, and it is mainly associated with the liver and adipose tissue. All membrane-localized enzymes are coloured dark green in the image. First, dihydroxyacetone phosphate (or glycerone phosphate) from glycolysis is used by the cytosolic enzyme glycerol-3-phosphate dehydrogenase [NAD(+)] to synthesize sn-glycerol 3-phosphate. Second, the mitochondrial outer membrane enzyme glycerol-3-phosphate acyltransferase esterifies an acyl-group to the sn-1 position of sn-glycerol 3-phosphate to form 1-acyl-sn-glycerol 3-phosphate (lysophosphatidic acid or LPA). The next three steps are localized to the endoplasmic reticulum membrane. The enzyme 1-acyl-sn-glycerol-3-phosphate acyltransferase converts LPA into phosphatidic acid (1,2-diacyl-sn-glycerol 3-phosphate) by esterifying an acyl-group to the sn-2 position of the glycerol backbone. Next, magnesium-dependent phosphatidate phosphatase catalyzes the conversion of phosphatidic acid into diacylglycerol. Last, the enzyme diacylglycerol O-acyltransferase synthesizes triacylglycerol from diacylglycerol and a fatty acyl-CoA.

Reactions among these elements
1. Dihydroxyacetone phosphate + NADH => Glycerol 3-phosphate + NAD; catalyst: Glycerol-3-phosphate dehydrogenase [NAD(+)], cytoplasmic (GPD1)
2. γ-Linolenoyl-CoA + Glycerol 3-phosphate => Coenzyme A + LysoPA(18:3(6Z,9Z,12Z)/0:0); catalyst: Glycerol-3-phosphate acyltransferase (GNPAT)
3. LysoPA(18:3(6Z,9Z,12Z)/0:0) + Pentadecanoyl-CoA => Coenzyme A + PA(18:3(6Z,9Z,12Z)/15:0); catalyst: 1-Acyl-sn-glycerol-3-phosphate acyltransferase
4. PA(18:3(6Z,9Z,12Z)/15:0) + Water => DG(18:3(6Z,9Z,12Z)/15:0/0:0) + Phosphate; catalyst: Phosphatidate phosphatase
5. DG(18:3(6Z,9Z,12Z)/15:0/0:0) + Eicosatetraenoyl-CoA => TG(18:3(6Z,9Z,12Z)/15:0/20:4(8Z,11Z,14Z,17Z)) + Coenzyme A; catalyst: Diacylglycerol O-acyltransferase

Proteins
Glycerol-3-phosphate dehydrogenase [NAD(+)], cytoplasmic (GPD1, Q5EA88)

Metabolites
Coenzyme A; DG(18:3(6Z,9Z,12Z)/15:0/0:0); Dihydroxyacetone phosphate; Eicosatetraenoyl-CoA; Glycerol 3-phosphate; Hydrogen Ion; LysoPA(18:3(6Z,9Z,12Z)/0:0); NAD; NADH; PA(18:3(6Z,9Z,12Z)/15:0); Pentadecanoyl-CoA; Phosphate; TG(18:3(6Z,9Z,12Z)/15:0/20:4(8Z,11Z,14Z,17Z)); Water; γ-Linolenoyl-CoA

References
PMID 16305752, PMID 16276094, PMID 11860120, PMID 19393038, PMID 11827942, PMID 12077321

Pathway: De Novo Triacylglycerol Biosynthesis TG(18:3(6Z,9Z,12Z)/15:0/20:4(8Z,11Z,14Z,17Z)) (SMP0156842)